# 2-Oxocarboxylic acid metabolism - Oceanidesulfovibrio marinus
KEGG pathway dms01210
Organism: Oceanidesulfovibrio marinus (Prokaryotes > Bacteria > Thermodesulfobacteriota > Oceanidesulfovibrio)
The steps and any description are KEGG's general ones. This genome's genes are matched to them by orthology.
Class: Pathway map

2-Oxocarboxylic acids, also called 2-oxo acids and alpha-keto acids, are the most elementary set of metabolites that includes pyruvate (2-oxopropanoate), 2-oxobutanoate, oxaloacetate (2-oxosuccinate) and 2-oxoglutarate. This diagram illustrates the architecture of chain extension and modification reaction modules for 2-oxocarboxylic acids. The chain extension module RM001 is a tricarboxylic pathway where acetyl-CoA derived carbon is used to extend the chain length by one. The chain modification modules RM002 (including RM032) and RM033, together with a reductive amination step (RC00006 or RC00036), generate basic and branched-chain amino acids, respectively. The modification module RM030 is used in the biosynthesis of glucosinolates, a class of plant secondary metabolites, for conversion to oxime followed by addition of thio-glucose moiety. Furthermore, the chain extension from 2-oxoadipate to 2-oxosuberate is followed by coenzyme B biosynthesis in methonogenic archaea.

Valine/isoleucine biosynthesis, pyruvate => valine / 2-oxobutanoate => isoleucine (module M00019, complete in this genome):
1. Pyruvate => (S)-2-Acetolactate. (S)-2-Acetolactate + CO2 <=> 2 Pyruvate (R00226, EC 2.2.1.6). Catalysed by acetolactate synthase I/II/III large subunit: ilvB (E8L03_02640), ilvB (E8L03_09355); acetolactate synthase I/III small subunit: ilvN (E8L03_02645).
2. (S)-2-Acetolactate <=> 3-Hydroxy-3-methyl-2-oxobutanoic acid (R05071, EC 1.1.1.86). Catalysed by ketol-acid reductoisomerase: ilvC (E8L03_02650).
3. 3-Hydroxy-3-methyl-2-oxobutanoic acid => (R)-2,3-Dihydroxy-3-methylbutanoate. (R)-2,3-Dihydroxy-3-methylbutanoate + NADP+ <=> 3-Hydroxy-3-methyl-2-oxobutanoic acid + NADPH + H+ (R04440, EC 1.1.1.86). Catalysed by ketol-acid reductoisomerase: ilvC.
Alternative to steps 2-3: (S)-2-Acetolactate => (R)-2,3-Dihydroxy-3-methylbutanoate. (R)-2,3-Dihydroxy-3-methylbutanoate + NADP+ <=> (S)-2-Acetolactate + NADPH + H+ (R04439, EC 1.1.1.86). Catalysed by ketol-acid reductoisomerase: ilvC.
4. (R)-2,3-Dihydroxy-3-methylbutanoate => 3-Methyl-2-oxobutanoic acid. (R)-2,3-Dihydroxy-3-methylbutanoate <=> 3-Methyl-2-oxobutanoic acid + H2O (R04441, EC 4.2.1.9). Catalysed by dihydroxy-acid dehydratase: E8L03_00175, ilvD (E8L03_07545), ilvD (E8L03_14395).
5. 3-Methyl-2-oxobutanoic acid <=> L-Valine. L-Valine + 2-Oxoglutarate <=> 3-Methyl-2-oxobutanoic acid + L-Glutamate (R01214, EC 2.6.1.42). Catalysed by branched-chain amino acid aminotransferase: E8L03_08820, E8L03_17060.
6. New starting compound: 2-Oxobutanoate => (S)-2-Aceto-2-hydroxybutanoate. Pyruvate + 2-Oxobutanoate <=> (S)-2-Aceto-2-hydroxybutanoate + CO2 (R08648, EC 2.2.1.6). Catalysed by acetolactate synthase I/II/III large subunit: ilvB; acetolactate synthase I/III small subunit: ilvN.
7. (S)-2-Aceto-2-hydroxybutanoate <=> (R)-3-Hydroxy-3-methyl-2-oxopentanoate (R05069, EC 1.1.1.86). Catalysed by ketol-acid reductoisomerase: ilvC.
8. (R)-3-Hydroxy-3-methyl-2-oxopentanoate => (R)-2,3-Dihydroxy-3-methylpentanoate. (R)-2,3-Dihydroxy-3-methylpentanoate + NADP+ <=> (R)-3-Hydroxy-3-methyl-2-oxopentanoate + NADPH + H+ (R05068, EC 1.1.1.86). Catalysed by ketol-acid reductoisomerase: ilvC.
9. (R)-2,3-Dihydroxy-3-methylpentanoate => (S)-3-Methyl-2-oxopentanoic acid. (R)-2,3-Dihydroxy-3-methylpentanoate <=> (S)-3-Methyl-2-oxopentanoic acid + H2O (R05070, EC 4.2.1.9). Catalysed by dihydroxy-acid dehydratase: E8L03_00175, ilvD.
10. (S)-3-Methyl-2-oxopentanoic acid <=> L-Isoleucine. L-Isoleucine + 2-Oxoglutarate <=> (S)-3-Methyl-2-oxopentanoic acid + L-Glutamate (R02199, EC 2.6.1.42). Catalysed by branched-chain amino acid aminotransferase: E8L03_08820, E8L03_17060.

Citrate cycle, first carbon oxidation, oxaloacetate => 2-oxoglutarate (module M00010, complete in this genome):
1. Oxaloacetate + Acetyl-CoA => Citrate. Citrate + CoA <=> Acetyl-CoA + H2O + Oxaloacetate (R00351, EC 2.3.3.1, 2.3.3.3). Catalysed by citrate synthase: E8L03_18340; citrate (Re)-synthase: E8L03_14670.
2. Citrate => Isocitrate. Citrate <=> cis-Aconitate + H2O (R01325, EC 4.2.1.3). Catalysed by aconitate hydratase: E8L03_09675. Then: Isocitrate <=> cis-Aconitate + H2O (R01900, EC 4.2.1.3). Catalysed by aconitate hydratase: E8L03_09675. Alternatively: Citrate <=> Isocitrate (R01324, EC 4.2.1.3). Catalysed by aconitate hydratase: E8L03_09675.
3. Isocitrate => 2-Oxoglutarate. Isocitrate + NADP+ <=> Oxalosuccinate + NADPH + H+ (R01899, EC 1.1.1.42). Catalysed by isocitrate dehydrogenase: E8L03_10170. Then: Oxalosuccinate <=> 2-Oxoglutarate + CO2 (R00268, EC 1.1.1.42). Catalysed by isocitrate dehydrogenase: E8L03_10170. Alternatively: Isocitrate + NADP+ <=> 2-Oxoglutarate + CO2 + NADPH + H+ (R00267, EC 1.1.1.42). Catalysed by isocitrate dehydrogenase: E8L03_10170.

Ornithine biosynthesis, glutamate => ornithine (module M00028, complete in this genome):
1. L-Glutamate => N-Acetyl-L-glutamate. Acetyl-CoA + L-Glutamate <=> CoA + N-Acetyl-L-glutamate (R00259, EC 2.3.1.1). Catalysed by amino-acid N-acetyltransferase: E8L03_04835; glutamate N-acetyltransferase / amino-acid N-acetyltransferase: argJ (E8L03_09700).
2. N-Acetyl-L-glutamate => N-Acetyl-L-glutamate 5-phosphate. ATP + N-Acetyl-L-glutamate <=> ADP + N-Acetyl-L-glutamate 5-phosphate (R02649, EC 2.7.2.8). Catalysed by acetylglutamate kinase: argB (E8L03_04140).
3. N-Acetyl-L-glutamate 5-phosphate => N-Acetyl-L-glutamate 5-semialdehyde. N-Acetyl-L-glutamate 5-semialdehyde + Orthophosphate + NADP+ <=> N-Acetyl-L-glutamate 5-phosphate + NADPH + H+ (R03443, EC 1.2.1.38). Catalysed by N-acetyl-gamma-glutamyl-phosphate reductase: E8L03_15090.
4. N-Acetyl-L-glutamate 5-semialdehyde => N-Acetylornithine. N-Acetylornithine + 2-Oxoglutarate <=> N-Acetyl-L-glutamate 5-semialdehyde + L-Glutamate (R02283, EC 2.6.1.11). Catalysed by acetylornithine/N-succinyldiaminopimelate aminotransferase: E8L03_06195.
5. N-Acetylornithine => L-Ornithine. N-Acetylornithine + L-Glutamate <=> L-Ornithine + N-Acetyl-L-glutamate (R02282, EC 2.3.1.35). Catalysed by glutamate N-acetyltransferase / amino-acid N-acetyltransferase: argJ.

Leucine biosynthesis, 2-oxoisovalerate => 2-oxoisocaproate (module M00432, complete in this genome):
1. 3-Methyl-2-oxobutanoic acid + Acetyl-CoA => alpha-Isopropylmalate. alpha-Isopropylmalate + CoA <=> Acetyl-CoA + 3-Methyl-2-oxobutanoic acid + H2O (R01213, EC 2.3.3.13). Catalysed by 2-isopropylmalate synthase: E8L03_14865, E8L03_17365.
2. alpha-Isopropylmalate => (2R,3S)-3-Isopropylmalate. alpha-Isopropylmalate <=> 2-Isopropylmaleate + H2O (R03968, EC 4.2.1.33). Catalysed by 3-isopropylmalate/(R)-2-methylmalate dehydratase large subunit: leuC (E8L03_17370); 3-isopropylmalate/(R)-2-methylmalate dehydratase small subunit: E8L03_17375. Then: (2R,3S)-3-Isopropylmalate <=> 2-Isopropylmaleate + H2O (R04001, EC 4.2.1.33). Catalysed by 3-isopropylmalate/(R)-2-methylmalate dehydratase large subunit: leuC; 3-isopropylmalate/(R)-2-methylmalate dehydratase small subunit: E8L03_17375.
3. (2R,3S)-3-Isopropylmalate => 4-Methyl-2-oxopentanoate. (2R,3S)-3-Isopropylmalate + NAD+ <=> (2S)-2-Isopropyl-3-oxosuccinate + NADH + H+ (R04426, EC 1.1.1.85). Catalysed by 3-isopropylmalate dehydrogenase: leuB (E8L03_17385). Then: 4-Methyl-2-oxopentanoate + CO2 <=> (2S)-2-Isopropyl-3-oxosuccinate (R01652). Non-enzymatic.

Pyruvate oxidation, pyruvate => acetyl-CoA (module M00307, complete in this genome):
1. Pyruvate + Thiamin diphosphate => 2-(alpha-Hydroxyethyl)thiamine diphosphate. Pyruvate + Thiamin diphosphate <=> 2-(alpha-Hydroxyethyl)thiamine diphosphate + CO2 (R00014, EC 2.2.1.6). Catalysed by acetolactate synthase I/II/III large subunit: ilvB; acetolactate synthase I/III small subunit: ilvN.
2. 2-(alpha-Hydroxyethyl)thiamine diphosphate + Enzyme N6-(lipoyl)lysine => [Dihydrolipoyllysine-residue acetyltransferase] S-acetyldihydrolipoyllysine + Thiamin diphosphate. Reaction R03270. No gene is listed for this step.
3. [Dihydrolipoyllysine-residue acetyltransferase] S-acetyldihydrolipoyllysine => Acetyl-CoA + Enzyme N6-(dihydrolipoyl)lysine. Reaction R02569. No gene is listed for this step.
Alternative to steps 1-3: Pyruvate => Acetyl-CoA. Pyruvate + CoA + NAD+ <=> Acetyl-CoA + CO2 + NADH + H+ (R00209, EC 1.2.1.104). Catalysed by dihydrolipoyl dehydrogenase: E8L03_06070. Alternatively: 2 Reduced ferredoxin + Acetyl-CoA + CO2 + 2 H+ <=> 2 Oxidized ferredoxin + Pyruvate + CoA (R01196, EC 1.2.7.1, 1.2.7.11). Catalysed by 2-oxoglutarate/2-oxoacid ferredoxin oxidoreductase subunit alpha: E8L03_01995, E8L03_02040, vorB (E8L03_11450), vorB (E8L03_14255); 2-oxoglutarate/2-oxoacid ferredoxin oxidoreductase subunit beta: E8L03_02000, E8L03_02035, E8L03_11455, E8L03_14250; pyruvate-ferredoxin/flavodoxin oxidoreductase: nifJ (E8L03_01550). Alternatively: Pyruvate + CoA + Oxidized flavodoxin <=> Acetyl-CoA + CO2 + Reduced flavodoxin (R10866, EC 1.2.8.1). Catalysed by pyruvate-ferredoxin/flavodoxin oxidoreductase: nifJ.
4. Enzyme N6-(dihydrolipoyl)lysine => Enzyme N6-(lipoyl)lysine. Enzyme N6-(dihydrolipoyl)lysine + NAD+ <=> Enzyme N6-(lipoyl)lysine + NADH + H+ (R07618, EC 1.8.1.4). Catalysed by dihydrolipoyl dehydrogenase: E8L03_06070.

Isoleucine biosynthesis, pyruvate => 2-oxobutanoate (module M00535, partly present):
1. Pyruvate => (R)-2-Methylmalate. Reaction R07399. No gene is listed for this step.
2. (R)-2-Methylmalate => 2-Methylmaleate. (R)-2-Methylmalate <=> 2-Methylmaleate + H2O (R03896, EC 4.2.1.35). Catalysed by 3-isopropylmalate/(R)-2-methylmalate dehydratase large subunit: leuC; 3-isopropylmalate/(R)-2-methylmalate dehydratase small subunit: E8L03_17375.
3. 2-Methylmaleate => D-erythro-3-Methylmalate. 2-Methylmaleate + H2O <=> D-erythro-3-Methylmalate (R03898, EC 4.2.1.35). Catalysed by 3-isopropylmalate/(R)-2-methylmalate dehydratase large subunit: leuC; 3-isopropylmalate/(R)-2-methylmalate dehydratase small subunit: E8L03_17375.
4. D-erythro-3-Methylmalate => 2-Oxobutanoate. 2-Oxobutanoate + CO2 + NADH + H+ <=> D-erythro-3-Methylmalate + NAD+ (R00994, EC 1.1.1.85). Catalysed by 3-isopropylmalate dehydrogenase: leuB.

Further reactions:
L-Aspartate => 4-Phospho-L-aspartate. ATP + L-Aspartate <=> ADP + 4-Phospho-L-aspartate (R00480, EC 2.7.2.4). Catalysed by aspartate kinase: E8L03_04340.
4-Phospho-L-aspartate => L-Aspartate 4-semialdehyde. L-Aspartate 4-semialdehyde + Orthophosphate + NADP+ <=> 4-Phospho-L-aspartate + NADPH + H+ (R02291, EC 1.2.1.11). Catalysed by aspartate-semialdehyde dehydrogenase: E8L03_08825.
Links 2-Oxoglutarate + L-Phenylalanine and L-Glutamate + Phenylpyruvate. L-Phenylalanine + 2-Oxoglutarate <=> Phenylpyruvate + L-Glutamate (R00694, EC 2.6.1.1). Catalysed by aspartate aminotransferase: E8L03_14165; aspartate aminotransferase: E8L03_08315.
Links 2-Oxoglutarate + L-Tyrosine and L-Glutamate + 3-(4-Hydroxyphenyl)pyruvate. L-Tyrosine + 2-Oxoglutarate <=> 3-(4-Hydroxyphenyl)pyruvate + L-Glutamate (R00734, EC 2.6.1.1). Catalysed by aspartate aminotransferase: E8L03_14165; aspartate aminotransferase: E8L03_08315.
2-Oxoglutarate => Succinyl-CoA. 2 Reduced ferredoxin + Succinyl-CoA + CO2 + 2 H+ <=> 2 Oxidized ferredoxin + 2-Oxoglutarate + CoA (R01197, EC 1.2.7.11, 1.2.7.3). Catalysed by 2-oxoglutarate/2-oxoacid ferredoxin oxidoreductase subunit alpha: E8L03_01995, E8L03_02040, vorB; 2-oxoglutarate/2-oxoacid ferredoxin oxidoreductase subunit beta: E8L03_02000, E8L03_02035, E8L03_11455, E8L03_14250; 2-oxoglutarate ferredoxin oxidoreductase subunit delta: E8L03_02045, E8L03_11445, E8L03_14260; 2-oxoglutarate ferredoxin oxidoreductase subunit gamma: E8L03_02030, E8L03_11460, E8L03_14245.
2-Oxoglutarate => Succinyl-CoA. 2-Oxoglutarate + CoA + NAD+ <=> Succinyl-CoA + CO2 + NADH + H+ (R08549, EC 1.2.1.105). Catalysed by dihydrolipoyl dehydrogenase: E8L03_06070.
2-Oxoadipate => Glutaryl-CoA. 2-Oxoadipate + CoA + NAD+ <=> Glutaryl-CoA + CO2 + NADH + H+ (R01933, EC 1.2.1.-). Catalysed by dihydrolipoyl dehydrogenase: E8L03_06070.
2-Oxoadipate <=> L-2-Aminoadipate. L-2-Aminoadipate + 2-Oxoglutarate <=> 2-Oxoadipate + L-Glutamate (R01939, EC 2.6.1.39). Catalysed by 2-aminoadipate transaminase: E8L03_04630.
(S)-2-Acetolactate => (R)-Acetoin. (S)-2-Acetolactate <=> (R)-Acetoin + CO2 (R02948, EC 4.1.1.5). Catalysed by acetolactate decarboxylase: budA (E8L03_05160).
3-Methyl-2-oxobutanoic acid => 2-Methylpropanoyl-CoA. 3-Methyl-2-oxobutanoic acid + CoA + NAD+ <=> 2-Methylpropanoyl-CoA + CO2 + NADH + H+ (R01210, EC 1.2.1.25). Catalysed by dihydrolipoyl dehydrogenase: E8L03_06070.
2-Oxobutanoate <=> (S)-2-Aminobutanoate. (S)-2-Aminobutanoate + 2-Oxoglutarate <=> 2-Oxobutanoate + L-Glutamate (R10991, EC 2.6.1.42). Catalysed by branched-chain amino acid aminotransferase: E8L03_08820, E8L03_17060.
(S)-3-Methyl-2-oxopentanoic acid => (S)-2-Methylbutanoyl-CoA. (S)-3-Methyl-2-oxopentanoic acid + CoA + NAD+ <=> (S)-2-Methylbutanoyl-CoA + CO2 + NADH + H+ (R03171, EC 1.2.1.25). Catalysed by dihydrolipoyl dehydrogenase: E8L03_06070.
Oxaloacetate <=> L-Aspartate. L-Aspartate + 2-Oxoglutarate <=> Oxaloacetate + L-Glutamate (R00355, EC 2.6.1.1). Catalysed by aspartate aminotransferase: E8L03_14165; aspartate aminotransferase: E8L03_08315.
alpha-Isopropylmalate => (2R,3S)-3-Isopropylmalate. (2R,3S)-3-Isopropylmalate <=> alpha-Isopropylmalate (R10170, EC 4.2.1.33). Catalysed by 3-isopropylmalate/(R)-2-methylmalate dehydratase large subunit: leuC; 3-isopropylmalate/(R)-2-methylmalate dehydratase small subunit: E8L03_17375.
(2R,3S)-3-Isopropylmalate => 4-Methyl-2-oxopentanoate. (2R,3S)-3-Isopropylmalate + NAD+ <=> 4-Methyl-2-oxopentanoate + CO2 + NADH + H+ (R10052, EC 1.1.1.85). Catalysed by 3-isopropylmalate dehydrogenase: leuB.
4-Methyl-2-oxopentanoate <=> L-Leucine. L-Leucine + 2-Oxoglutarate <=> 4-Methyl-2-oxopentanoate + L-Glutamate (R01090, EC 2.6.1.42). Catalysed by branched-chain amino acid aminotransferase: E8L03_08820, E8L03_17060.
4-Methyl-2-oxopentanoate => 3-Methylbutanoyl-CoA. 4-Methyl-2-oxopentanoate + CoA + NAD+ <=> 3-Methylbutanoyl-CoA + CO2 + NADH + H+ (R01651, EC 1.2.1.25). Catalysed by dihydrolipoyl dehydrogenase: E8L03_06070.
L-Alanine <=> Pyruvate. L-Alanine + Glyoxylate <=> Pyruvate + Glycine (R00369, EC 2.6.1.-). Catalysed by 2-aminoadipate transaminase: E8L03_04630.
2-(2'-Methylthio)ethylmalic acid <=> 3-(2'-Methylthio)ethylmalic acid (R08620, EC 4.2.1.170). Catalysed by 3-isopropylmalate/(R)-2-methylmalate dehydratase large subunit: leuC.
Links 2-Oxo-5-methylthiopentanoic acid and Homomethionine. 2-Oxo-5-methylthiopentanoic acid + L-Amino acid <=> Homomethionine + 2-Oxo acid (R08622, EC 2.6.1.-). Catalysed by branched-chain amino acid aminotransferase: E8L03_08820, E8L03_17060.
2-(3'-Methylthio)propylmalic acid <=> 3-(3'-Methylthio)propylmalic acid (R08624, EC 4.2.1.170). Catalysed by 3-isopropylmalate/(R)-2-methylmalate dehydratase large subunit: leuC.
Links 2-Oxo-6-methylthiohexanoic acid and Dihomomethionine. 2-Oxo-6-methylthiohexanoic acid + L-Amino acid <=> Dihomomethionine + 2-Oxo acid (R08626, EC 2.6.1.-). Catalysed by branched-chain amino acid aminotransferase: E8L03_08820, E8L03_17060.
2-(4'-Methylthio)butylmalic acid <=> 3-(4'-Methylthio)butylmalic acid (R08628, EC 4.2.1.170). Catalysed by 3-isopropylmalate/(R)-2-methylmalate dehydratase large subunit: leuC.
2-(5'-Methylthio)pentylmalic acid <=> 3-(5'-Methylthio)pentylmalic acid (R08634, EC 4.2.1.170). Catalysed by 3-isopropylmalate/(R)-2-methylmalate dehydratase large subunit: leuC.
2-(6'-Methylthio)hexylmalic acid <=> 3-(6'-Methylthio)hexylmalic acid (R08641, EC 4.2.1.170). Catalysed by 3-isopropylmalate/(R)-2-methylmalate dehydratase large subunit: leuC.
2-(7'-Methylthio)heptylmalic acid <=> 3-(7'-Methylthio)heptylmalic acid (R08645, EC 4.2.1.170). Catalysed by 3-isopropylmalate/(R)-2-methylmalate dehydratase large subunit: leuC.

Modules complete in this genome:
Valine/isoleucine biosynthesis, pyruvate => valine / 2-oxobutanoate => isoleucine (M00019)
Ornithine biosynthesis, glutamate => ornithine (M00028)
Citrate cycle, first carbon oxidation, oxaloacetate => 2-oxoglutarate (M00010)
Leucine biosynthesis, 2-oxoisovalerate => 2-oxoisocaproate (M00432)
Pyruvate oxidation, pyruvate => acetyl-CoA (M00307)

Related pathways:
Citrate cycle (TCA cycle); Arginine biosynthesis; Alanine, aspartate and glutamate metabolism; Glycine, serine and threonine metabolism; Cysteine and methionine metabolism; Valine, leucine and isoleucine biosynthesis; Lysine biosynthesis; Lysine degradation; Pyruvate metabolism; Propanoate metabolism; Methane metabolism
